Organism: Rattus norvegicus
Category: Metabolic
Propagated by homology from PW022249

Summary
A triglyceride (TG, triacylglycerol, TAG, or triacylglyceride) is an ester derived from glycerol and three fatty acids. Triglycerides are the main constituents of body fat in humans and other animals, as well as vegetable fat. They are also present in the blood to enable the bidirectional transference of adipose fat and blood glucose from the liver, and are a major component of human skin oils. (Wikipedia) De novo biosynthesis of triglycerides is also known as the phosphatidic acid pathway, and it is mainly associated with the liver and adipose tissue. All membrane-localized enzymes are coloured dark green in the image. First, dihydroxyacetone phosphate (or glycerone phosphate) from glycolysis is used by the cytosolic enzyme glycerol-3-phosphate dehydrogenase [NAD(+)] to synthesize sn-glycerol 3-phosphate. Second, the mitochondrial outer membrane enzyme glycerol-3-phosphate acyltransferase esterifies an acyl-group to the sn-1 position of sn-glycerol 3-phosphate to form 1-acyl-sn-glycerol 3-phosphate (lysophosphatidic acid or LPA). The next three steps are localized to the endoplasmic reticulum membrane. The enzyme 1-acyl-sn-glycerol-3-phosphate acyltransferase converts LPA into phosphatidic acid (1,2-diacyl-sn-glycerol 3-phosphate) by esterifying an acyl-group to the sn-2 position of the glycerol backbone. Next, magnesium-dependent phosphatidate phosphatase catalyzes the conversion of phosphatidic acid into diacylglycerol. Last, the enzyme diacylglycerol O-acyltransferase synthesizes triacylglycerol from diacylglycerol and a fatty acyl-CoA.

Reactions among these elements
1. Dihydroxyacetone phosphate + NADH => Glycerol 3-phosphate + NAD; catalyst: Glycerol-3-phosphate dehydrogenase [NAD(+)], cytoplasmic
2. Palmitoleyl-CoA + Glycerol 3-phosphate => Coenzyme A + LysoPA(16:1(9Z)/0:0); catalyst: Glycerol-3-phosphate acyltransferase (Gpat2), glycerol-3-phosphate acyltransferase
3. LysoPA(16:1(9Z)/0:0) + Gondoyl-CoA => Coenzyme A + PA(16:1(9Z)/20:1(11Z)); catalyst: 1-Acyl-sn-glycerol-3-phosphate acyltransferase
4. PA(16:1(9Z)/20:1(11Z)) + Water => DG(16:1(9Z)/20:1(11Z)/0:0) + Phosphate; catalyst: Phosphatidate phosphatase
5. DG(16:1(9Z)/20:1(11Z)/0:0) + γ-Linolenoyl-CoA => TG(16:1(9Z)/20:1(11Z)/18:3(6Z,9Z,12Z)) + Coenzyme A; catalyst: Diacylglycerol O-acyltransferase

Proteins
Glycerol-3-phosphate dehydrogenase [NAD(+)], cytoplasmic (Gpd1, Q5I0F4)

Metabolites
Coenzyme A; DG(16:1(9Z)/20:1(11Z)/0:0); Dihydroxyacetone phosphate; Glycerol 3-phosphate; Gondoyl-CoA; Hydrogen Ion; LysoPA(16:1(9Z)/0:0); NAD; NADH; PA(16:1(9Z)/20:1(11Z)); Palmitoleyl-CoA; Phosphate; TG(16:1(9Z)/20:1(11Z)/18:3(6Z,9Z,12Z)); Water; γ-Linolenoyl-CoA

Pathway: De Novo Triacylglycerol Biosynthesis TG(16:1(9Z)/20:1(11Z)/18:3(6Z,9Z,12Z)) (PW172494)